A KEGG organism pathway
Organism: Nocardioides piscis (Prokaryotes > Bacteria > Actinomycetota > Nocardioides) (part 4 of 7)
The steps and any description are KEGG's general ones. This genome's genes are matched to them by orthology.

[Reaction sequence 53 (genes listed for only part of it)]
Step 1: 5-Amino-6-(1-D-ribitylamino)uracil <=> 5-Amino-5-(4-hydroxybenzyl)-6-(D-ribitylimino)-5,6-dihydrouracil. Reaction R12161. No gene is listed for this step.
Step 2: 5-Amino-5-(4-hydroxybenzyl)-6-(D-ribitylimino)-5,6-dihydrouracil <=> 7,8-Didemethyl-8-hydroxy-5-deazariboflavin. Reaction R12162. No gene is listed for this step.
Step 3: New starting compound: (2S)-2-Phospholactate <=> (2S)-Lactyl-2-diphospho-5'-guanosine. (2S)-2-Phospholactate + GTP <=> (2S)-Lactyl-2-diphospho-5'-guanosine + Diphosphate (R09397, EC 2.7.7.68). Catalysed by 2-phospho-L-lactate/phosphoenolpyruvate guanylyltransferase: cofC (G7071_17780).
Step 4: (2S)-Lactyl-2-diphospho-5'-guanosine + 7,8-Didemethyl-8-hydroxy-5-deazariboflavin <=> Coenzyme F420-0. 7,8-Didemethyl-8-hydroxy-5-deazariboflavin + (2S)-Lactyl-2-diphospho-5'-guanosine <=> Coenzyme F420-0 + GMP (R09398, EC 2.7.8.28). Catalysed by LPPG:FO 2-phospho-L-lactate transferase: G7071_09230.
Step 5: Coenzyme F420-0 <=> Coenzyme F420-1. Coenzyme F420-0 + GTP + L-Glutamate <=> Coenzyme F420-1 + GDP + Orthophosphate (R09399, EC 6.3.2.31). Catalysed by dehydro coenzyme F420 reductase / coenzyme F420-0:L-glutamate ligase / coenzyme F420-1:gamma-L-glutamate ligase: cofE (G7071_09225).
Step 6: Coenzyme F420-1 <=> Coenzyme F420. Coenzyme F420-1 + GTP + L-Glutamate <=> Coenzyme F420 + GDP + Orthophosphate (R09400, EC 6.3.2.34). Catalysed by dehydro coenzyme F420 reductase / coenzyme F420-0:L-glutamate ligase / coenzyme F420-1:gamma-L-glutamate ligase: cofE.

[Reaction sequence 54]
Step 1: 3-Methyl-2-oxobutanoic acid + Acetyl-CoA <=> alpha-Isopropylmalate. alpha-Isopropylmalate + CoA <=> Acetyl-CoA + 3-Methyl-2-oxobutanoic acid + H2O (R01213, EC 2.3.3.13). Catalysed by 2-isopropylmalate synthase: leuA (G7071_11795), G7071_17910.
Step 2: alpha-Isopropylmalate => (2R,3S)-3-Isopropylmalate. alpha-Isopropylmalate <=> 2-Isopropylmaleate + H2O (R03968, EC 4.2.1.33). Catalysed by 3-isopropylmalate/(R)-2-methylmalate dehydratase small subunit: leuD (G7071_17790). Then: (2R,3S)-3-Isopropylmalate <=> 2-Isopropylmaleate + H2O (R04001, EC 4.2.1.33). Catalysed by 3-isopropylmalate/(R)-2-methylmalate dehydratase small subunit: leuD.
Step 3: (2R,3S)-3-Isopropylmalate <=> 4-Methyl-2-oxopentanoate. (2R,3S)-3-Isopropylmalate + NAD+ <=> (2S)-2-Isopropyl-3-oxosuccinate + NADH + H+ (R04426, EC 1.1.1.85). Catalysed by 3-isopropylmalate dehydrogenase: G7071_17935. Then: 4-Methyl-2-oxopentanoate + CO2 <=> (2S)-2-Isopropyl-3-oxosuccinate (R01652). Non-enzymatic.

[Reaction sequence 55 (genes listed for only part of it)]
Step 1: GTP <=> (8S)-3',8-Cyclo-7,8-dihydroguanosine 5'-triphosphate. GTP + S-Adenosyl-L-methionine + Reduced acceptor <=> (8S)-3',8-Cyclo-7,8-dihydroguanosine 5'-triphosphate + 5'-Deoxyadenosine + L-Methionine + Acceptor (R09394, EC 4.1.99.22). Catalysed by GTP 3',8-cyclase: moaA (G7071_15305).
Step 2: (8S)-3',8-Cyclo-7,8-dihydroguanosine 5'-triphosphate <=> Precursor Z. (8S)-3',8-Cyclo-7,8-dihydroguanosine 5'-triphosphate + H2O <=> Precursor Z + Diphosphate (R11372, EC 4.6.1.17). Catalysed by cyclic pyranopterin monophosphate synthase: moaC (G7071_02015).
Step 3: Precursor Z <=> Molybdopterin. Precursor Z + 2 Thiocarboxy-[sulfur-carrier protein] <=> Molybdopterin + 2 Sulfur-carrier protein (R09395, EC 2.8.1.12). Catalysed by molybdopterin synthase catalytic subunit: G7071_09610.
Step 4: Molybdopterin <=> Adenylated molybdopterin. Reaction R09726. No gene is listed for this step.
Step 5: Adenylated molybdopterin <=> Molybdoenzyme molybdenum cofactor. Adenylated molybdopterin + Molybdate <=> Molybdoenzyme molybdenum cofactor + AMP + H2O (R09735, EC 2.10.1.1). Catalysed by molybdopterin molybdotransferase: G7071_02020.

[Reaction sequence 56 (genes listed for only part of it)]
Step 1: Decaprenol phosphate + UDP-N-acetyl-D-glucosamine <=> GlcNAc-pyrophosphoryldecaprenol. UDP-N-acetyl-D-glucosamine + Decaprenol phosphate <=> UMP + GlcNAc-pyrophosphoryldecaprenol (R12075, EC 2.7.8.35). Catalysed by UDP-GlcNAc:undecaprenyl-phosphate/decaprenyl-phosphate GlcNAc-1-phosphate transferase: G7071_11105.
Step 2: GlcNAc-pyrophosphoryldecaprenol + dTDP-L-rhamnose <=> Rhamnosyl-N-acetyl-glucosaminyl-decaprenyl diphosphate. Reaction R12077. No gene is listed for this step.
Step 3: Rhamnosyl-N-acetyl-glucosaminyl-decaprenyl diphosphate + UDP-alpha-D-galactofuranose <=> Glycolipid 3. UDP-alpha-D-galactofuranose + Rhamnosyl-N-acetyl-glucosaminyl-decaprenyl diphosphate <=> UDP + Glycolipid 3 (R12078, EC 2.4.1.287). Catalysed by rhamnopyranosyl-N-acetylglucosaminyl-diphospho-decaprenol beta-1,3/1,4-galactofuranosyltransferase: G7071_09170.
Step 4: Glycolipid 3 <=> Glycolipid 4. UDP-alpha-D-galactofuranose + Glycolipid 3 <=> UDP + Glycolipid 4 (R12079, EC 2.4.1.287). Catalysed by rhamnopyranosyl-N-acetylglucosaminyl-diphospho-decaprenol beta-1,3/1,4-galactofuranosyltransferase: G7071_09170.
Step 5: Glycolipid 4 <=> Glycolipid 5. UDP-alpha-D-galactofuranose + Glycolipid 4 <=> UDP + Glycolipid 5 (R12080, EC 2.4.1.288). Catalysed by galactofuranosylgalactofuranosylrhamnosyl-N-acetylglucosaminyl-diphospho-decaprenol beta-1,5/1,6-galactofuranosyltransferase: G7071_09185.

[Reaction sequence 57]
Step 1: Chorismate <=> Prephenate (R01715, EC 5.4.99.5). Catalysed by chorismate mutase: aroH (G7071_14430).
Step 2: Prephenate <=> Phenylpyruvate. Prephenate <=> Phenylpyruvate + H2O + CO2 (R01373, EC 4.2.1.51). Catalysed by prephenate dehydratase: G7071_04665.
Step 3: Phenylpyruvate <=> L-Phenylalanine. L-Phenylalanine + 2-Oxoglutarate <=> Phenylpyruvate + L-Glutamate (R00694, EC 2.6.1.9). Catalysed by histidinol-phosphate aminotransferase: hisC, G7071_16620.

[Reaction sequence 58 (genes listed for only part of it)]
Step 1: L-Glutamate <=> 4-Aminobutanoate. Reaction R00261. No gene is listed for this step.
Step 2: 4-Aminobutanoate <=> Succinate semialdehyde. 4-Aminobutanoate + 2-Oxoglutarate <=> Succinate semialdehyde + L-Glutamate (R01648, EC 2.6.1.19). Catalysed by 4-aminobutyrate aminotransferase / (S)-3-amino-2-methylpropionate transaminase / 5-aminovalerate transaminase: gabT (G7071_10535).
Step 3: Succinate semialdehyde <=> Succinate. Succinate semialdehyde + NAD+ + H2O <=> Succinate + NADH + H+ (R00713, EC 1.2.1.16). Catalysed by succinate-semialdehyde dehydrogenase / glutarate-semialdehyde dehydrogenase: G7071_07655, G7071_08450, G7071_10530. Alternatively: Succinate semialdehyde + NADP+ + H2O <=> Succinate + NADPH + H+ (R00714, EC 1.2.1.16, 1.2.1.79). Catalysed by succinate-semialdehyde dehydrogenase / glutarate-semialdehyde dehydrogenase: G7071_07655, G7071_08450, G7071_10530.

[Reaction sequence 59]
Step 1: Dimethylallyl diphosphate + Isopentenyl diphosphate <=> Geranyl diphosphate. Dimethylallyl diphosphate + Isopentenyl diphosphate <=> Diphosphate + Geranyl diphosphate (R01658, EC 2.5.1.1). Catalysed by geranylgeranyl diphosphate synthase, type I: G7071_16855.
Step 2: Geranyl diphosphate + Isopentenyl diphosphate <=> trans,trans-Farnesyl diphosphate. Geranyl diphosphate + Isopentenyl diphosphate <=> Diphosphate + trans,trans-Farnesyl diphosphate (R02003, EC 2.5.1.10). Catalysed by geranylgeranyl diphosphate synthase, type I: G7071_16855.
Step 3: trans,trans-Farnesyl diphosphate + Isopentenyl diphosphate <=> Geranylgeranyl diphosphate. trans,trans-Farnesyl diphosphate + Isopentenyl diphosphate <=> Diphosphate + Geranylgeranyl diphosphate (R02061, EC 2.5.1.29). Catalysed by geranylgeranyl diphosphate synthase, type I: G7071_16855.

[Reaction sequence 60 (genes listed for only part of it)]
Step 1: Tetrahydrofolate <=> 5,10-Methylenetetrahydrofolate. 5,10-Methylenetetrahydrofolate + Glycine + H2O <=> Tetrahydrofolate + L-Serine (R00945, EC 2.1.2.1). Catalysed by glycine hydroxymethyltransferase: G7071_13310.
Step 2: 5,10-Methylenetetrahydrofolate <=> 5,10-Methenyltetrahydrofolate. 5,10-Methylenetetrahydrofolate + NADP+ <=> 5,10-Methenyltetrahydrofolate + NADPH (R01220, EC 1.5.1.5). Catalysed by methylenetetrahydrofolate dehydrogenase (NADP+) / methenyltetrahydrofolate cyclohydrolase: G7071_08710.
Step 3: 5,10-Methenyltetrahydrofolate <=> 10-Formyltetrahydrofolate. 5,10-Methenyltetrahydrofolate + H2O <=> 10-Formyltetrahydrofolate + H+ (R01655, EC 3.5.4.9). Catalysed by methylenetetrahydrofolate dehydrogenase (NADP+) / methenyltetrahydrofolate cyclohydrolase: G7071_08710.
Step 4: 10-Formyltetrahydrofolate <=> Tetrahydrofolate. Reaction R00943. No gene is listed for this step.

[Reaction sequence 61 (genes listed for only part of it)]
Step 1: L-Valine <=> 3-Methyl-2-oxobutanoic acid. Reaction R01214 (G7071_13375, G7071_17930), as in step 5 of reaction sequence 3.
Step 2: 3-Methyl-2-oxobutanoic acid <=> 2-Dehydropantoate. Reaction R01226. No gene is listed for this step.
Step 3: 2-Dehydropantoate <=> (R)-Pantoate. Reaction R02472. No gene is listed for this step.
Step 4: New starting compound: L-Aspartate <=> beta-Alanine. L-Aspartate <=> beta-Alanine + CO2 (R00489, EC 4.1.1.11). Catalysed by aspartate 1-decarboxylase: G7071_02885.
Step 5: (R)-Pantoate + beta-Alanine <=> Pantothenate. ATP + (R)-Pantoate + beta-Alanine <=> AMP + Diphosphate + Pantothenate (R02473, EC 6.3.2.1). Catalysed by pantoate--beta-alanine ligase: G7071_02890.

[Reaction sequence 62 (genes listed for only part of it)]
Step 1: Sulfate <=> Adenylyl sulfate. ATP + Sulfate <=> Diphosphate + Adenylyl sulfate (R00529, EC 2.7.7.4). Catalysed by sulfate adenylyltransferase subunit 1: G7071_07220; sulfate adenylyltransferase subunit 2: cysD (G7071_07225); sulfate adenylyltransferase: cysC (G7071_07265).
Step 2: Adenylyl sulfate <=> 3'-Phosphoadenylyl sulfate. Reaction R00509. No gene is listed for this step.
Step 3: 3'-Phosphoadenylyl sulfate <=> Sulfite. Thioredoxin + 3'-Phosphoadenylyl sulfate <=> Thioredoxin disulfide + Sulfite + Adenosine 3',5'-bisphosphate (R02021, EC 1.8.4.8). Catalysed by phosphoadenosine phosphosulfate reductase: G7071_10430, G7071_13295.
Step 4: Sulfite <=> Hydrogen sulfide. Hydrogen sulfide + 6 Oxidized ferredoxin + 3 H2O <=> Sulfite + 6 Reduced ferredoxin + 6 H+ (R00859, EC 1.8.7.1). Catalysed by sulfite reductase (ferredoxin): G7071_13305.

[Reaction sequence 63 (genes listed for only part of it)]
Step 1: Cyclohexane-1-carboxylate <=> Cyclohexane-1-carbonyl-CoA. Cyclohexane-1-carboxylate + CoA + ATP <=> Cyclohexane-1-carbonyl-CoA + AMP + Diphosphate (R05620, EC 6.2.1.-). Catalysed by cyclohexanecarboxylate-CoA ligase: G7071_05785.
Step 2: Cyclohexane-1-carbonyl-CoA <=> Cyclohex-1-ene-1-carbonyl-CoA. Cyclohexane-1-carbonyl-CoA + Acceptor <=> Cyclohex-1-ene-1-carbonyl-CoA + Reduced acceptor (R05619, EC 1.3.-.-). Catalysed by cyclohexanecarboxyl-CoA dehydrogenase: G7071_05775.
Step 3: Cyclohex-1-ene-1-carbonyl-CoA <=> 2-Hydroxycyclohexane-1-carbonyl-CoA. Reaction R05600. No gene is listed for this step.
Step 4: 2-Hydroxycyclohexane-1-carbonyl-CoA <=> 2-Oxocyclohexane-1-carbonyl-CoA. 2-Hydroxycyclohexane-1-carbonyl-CoA + NAD+ <=> 2-Oxocyclohexane-1-carbonyl-CoA + NADH + H+ (R05582, EC 1.1.1.-). Catalysed by 2-hydroxycyclohexanecarboxyl-CoA dehydrogenase: G7071_05780.
Step 5: 2-Oxocyclohexane-1-carbonyl-CoA <=> Pimeloyl-CoA. Reaction R05592. No gene is listed for this step.

[Reaction sequence 64 (genes listed for only part of it)]
Step 1: D-Galactose <=> alpha-D-Galactose (R10619, EC 5.1.3.3). Catalysed by aldose 1-epimerase: G7071_14180.
Step 2: alpha-D-Galactose <=> alpha-D-Galactose 1-phosphate. ATP + alpha-D-Galactose <=> ADP + alpha-D-Galactose 1-phosphate (R01092, EC 2.7.1.6). Catalysed by galactokinase: galK (G7071_00800).
Step 3: alpha-D-Galactose 1-phosphate + UDP-glucose <=> UDP-alpha-D-galactose + D-Glucose 1-phosphate. Reaction R00955. No gene is listed for this step.
Step 4: UDP-alpha-D-galactose <=> UDP-glucose. Reaction R00291 (G7071_01475, G7071_02750, G7071_07180, galE, G7071_08400), as in step 1 of reaction sequence 31.

[Reaction sequence 65 (genes listed for only part of it)]
Step 1: D-Glucose 1-phosphate <=> ADP-glucose. ATP + D-Glucose 1-phosphate <=> Diphosphate + ADP-glucose (R00948, EC 2.7.7.27). Catalysed by glucose-1-phosphate adenylyltransferase: G7071_17225.
Step 2: ADP-glucose <=> Amylose. Reaction R02421. No gene is listed for this step.
Step 3: Amylose <=> Starch (R02110, EC 2.4.1.18). Catalysed by 1,4-alpha-glucan branching enzyme: glgB (G7071_11405).
Step 4: Starch <=> Maltodextrin. Starch + n H2O <=> (n+1) Maltodextrin (R11261, EC 3.2.1.68). Catalysed by isoamylase: glgX (G7071_04490), glgX (G7071_11440).
Step 5: Maltodextrin <=> 1-alpha-D-[(1->4)-alpha-D-Glucosyl](n-1)-alpha-D-glucopyranoside. Reaction R01824. No gene is listed for this step.
Step 6: 1-alpha-D-[(1->4)-alpha-D-Glucosyl](n-1)-alpha-D-glucopyranoside <=> alpha,alpha-Trehalose. Reaction R11256. No gene is listed for this step.

[Reaction sequence 66 (genes listed for only part of it)]
Step 1: Catechol <=> cis,cis-Muconate. Catechol + Oxygen <=> cis,cis-Muconate (R00817, EC 1.13.11.1). Catalysed by catechol 1,2-dioxygenase: catA (G7071_12355).
Step 2: cis,cis-Muconate <=> (S)-5-Oxo-2,5-dihydrofuran-2-acetate. Reaction R06989. No gene is listed for this step.
Step 3: (S)-5-Oxo-2,5-dihydrofuran-2-acetate <=> 2-Oxo-2,3-dihydrofuran-5-acetate (R06990, EC 5.3.3.4). Catalysed by muconolactone D-isomerase: catC (G7071_12350).
Step 4: 2-Oxo-2,3-dihydrofuran-5-acetate <=> 3-Oxoadipate. 2-Oxo-2,3-dihydrofuran-5-acetate + H2O <=> 3-Oxoadipate (R02991, EC 3.1.1.24). Catalysed by 3-oxoadipate enol-lactonase: pcaD (G7071_12390).

[Reaction sequence 67 (genes listed for only part of it)]
Step 1: Acetyl-CoA <=> Malonyl-CoA. ATP + Acetyl-CoA + HCO3- <=> ADP + Orthophosphate + Malonyl-CoA (R00742, EC 6.4.1.2). Catalysed by acetyl-CoA/propionyl-CoA/long-chain acyl-CoA carboxylase, biotin carboxylase, biotin carboxyl carrier protein: G7071_04820, G7071_09010; acetyl-CoA/propionyl-CoA carboxylase carboxyl transferase subunit: G7071_12035.
Step 2: Malonyl-CoA <=> Malonyl-[acyl-carrier protein]. Reaction R01626. No gene is listed for this step.
Step 3: From the substrate of step 1: Acetyl-CoA <=> Acetyl-[acyl-carrier protein]. Reaction R01624. No gene is listed for this step.
Step 4: Acetyl-[acyl-carrier protein] + Malonyl-[acyl-carrier protein] <=> Acetoacetyl-[acp]. Acetyl-[acyl-carrier protein] + Malonyl-[acyl-carrier protein] <=> Acetoacetyl-[acp] + CO2 + Acyl-carrier protein (R04355, EC 2.3.1.179). Catalysed by 3-oxoacyl-[acyl-carrier-protein] synthase II: fabF (G7071_12040).
* Alternative to steps 3-4: Acetyl-CoA + Malonyl-[acyl-carrier protein] <=> Acetoacetyl-[acp]. Acetyl-CoA + Malonyl-[acyl-carrier protein] <=> Acetoacetyl-[acp] + CoA + CO2 (R10707, EC 2.3.1.180). Catalysed by 3-oxoacyl-[acyl-carrier-protein] synthase III: G7071_12050.

[Reaction sequence 68 (genes listed for only part of it)]
Step 1: 5-(2-Hydroxyethyl)-4-methylthiazole <=> 4-Methyl-5-(2-phosphooxyethyl)thiazole. Reaction R04448. No gene is listed for this step.
Step 2: New starting compound: 4-Amino-5-hydroxymethyl-2-methylpyrimidine <=> 4-Amino-2-methyl-5-(phosphooxymethyl)pyrimidine. ATP + 4-Amino-5-hydroxymethyl-2-methylpyrimidine <=> ADP + 4-Amino-2-methyl-5-(phosphooxymethyl)pyrimidine (R03471, EC 2.7.1.49). Catalysed by hydroxymethylpyrimidine/phosphomethylpyrimidine kinase: thiD.
Step 3: 4-Amino-2-methyl-5-(phosphooxymethyl)pyrimidine <=> 4-Amino-5-hydroxymethyl-2-methylpyrimidine diphosphate. Reaction R04509 (thiD), as in step 7 of reaction sequence 51.
Step 4: 4-Amino-5-hydroxymethyl-2-methylpyrimidine diphosphate + 4-Methyl-5-(2-phosphooxyethyl)thiazole <=> Thiamin monophosphate. 4-Amino-5-hydroxymethyl-2-methylpyrimidine diphosphate + 4-Methyl-5-(2-phosphooxyethyl)thiazole <=> Diphosphate + Thiamin monophosphate (R03223, EC 2.5.1.3). Catalysed by thiamine-phosphate pyrophosphorylase: G7071_00840, G7071_00860.

[Reaction sequence 69]
Step 1: L-Glutamate <=> gamma-L-Glutamyl-L-cysteine. ATP + L-Glutamate + L-Cysteine <=> ADP + Orthophosphate + gamma-L-Glutamyl-L-cysteine (R00894, EC 6.3.2.2). Catalysed by glutamate---cysteine ligase / carboxylate-amine ligase: G7071_01585.
Step 2: gamma-L-Glutamyl-L-cysteine <=> Glutathione. ATP + gamma-L-Glutamyl-L-cysteine + Glycine <=> ADP + Orthophosphate + Glutathione (R00497, EC 6.3.2.3). Catalysed by glutathione synthase: G7071_04465.

[Further reactions]
* Acetoacetyl-[acp] <=> (3R)-3-Hydroxybutanoyl-[acyl-carrier protein]. (3R)-3-Hydroxybutanoyl-[acyl-carrier protein] + NADP+ <=> Acetoacetyl-[acp] + NADPH + H+ (R04533, EC 1.1.1.100). Catalysed by 3-oxoacyl-[acyl-carrier protein] reductase: G7071_00170, G7071_13985, G7071_15285, G7071_15895.
* Butyryl-[acp] + Malonyl-[acyl-carrier protein] <=> 3-Oxohexanoyl-[acp]. Butyryl-[acp] + Malonyl-[acyl-carrier protein] <=> 3-Oxohexanoyl-[acp] + CO2 + Acyl-carrier protein (R04952, EC 2.3.1.179). Catalysed by 3-oxoacyl-[acyl-carrier-protein] synthase II: fabF.
* 3-Oxohexanoyl-[acp] <=> (3R)-3-Hydroxyhexanoyl-[acyl-carrier protein]. (3R)-3-Hydroxyhexanoyl-[acyl-carrier protein] + NADP+ <=> 3-Oxohexanoyl-[acp] + NADPH + H+ (R04953, EC 1.1.1.100). Catalysed by 3-oxoacyl-[acyl-carrier protein] reductase: G7071_00170, G7071_13985, G7071_15285, G7071_15895.
* Hexanoyl-[acp] + Malonyl-[acyl-carrier protein] <=> 3-Oxooctanoyl-[acp]. Hexanoyl-[acp] + Malonyl-[acyl-carrier protein] <=> 3-Oxooctanoyl-[acp] + CO2 + Acyl-carrier protein (R04957, EC 2.3.1.179). Catalysed by 3-oxoacyl-[acyl-carrier-protein] synthase II: fabF.
* 3-Oxooctanoyl-[acp] <=> (3R)-3-Hydroxyoctanoyl-[acyl-carrier protein]. (3R)-3-Hydroxyoctanoyl-[acyl-carrier protein] + NADP+ <=> 3-Oxooctanoyl-[acp] + NADPH + H+ (R04536, EC 1.1.1.100). Catalysed by 3-oxoacyl-[acyl-carrier protein] reductase: G7071_00170, G7071_13985, G7071_15285, G7071_15895.
* Octanoyl-[acp] + Malonyl-[acyl-carrier protein] <=> 3-Oxodecanoyl-[acp]. Octanoyl-[acp] + Malonyl-[acyl-carrier protein] <=> 3-Oxodecanoyl-[acp] + CO2 + Acyl-carrier protein (R04960, EC 2.3.1.179). Catalysed by 3-oxoacyl-[acyl-carrier-protein] synthase II: fabF.
* 3-Oxodecanoyl-[acp] <=> (3R)-3-Hydroxydecanoyl-[acyl-carrier protein]. (3R)-3-Hydroxydecanoyl-[acyl-carrier protein] + NADP+ <=> 3-Oxodecanoyl-[acp] + NADPH (R04534, EC 1.1.1.100). Catalysed by 3-oxoacyl-[acyl-carrier protein] reductase: G7071_00170, G7071_13985, G7071_15285, G7071_15895.
* Decanoyl-[acp] + Malonyl-[acyl-carrier protein] <=> 3-Oxododecanoyl-[acp]. Decanoyl-[acp] + Malonyl-[acyl-carrier protein] <=> 3-Oxododecanoyl-[acp] + CO2 + Acyl-carrier protein (R04963, EC 2.3.1.179). Catalysed by 3-oxoacyl-[acyl-carrier-protein] synthase II: fabF.
* 3-Oxododecanoyl-[acp] <=> (3R)-3-Hydroxydodecanoyl-[acyl-carrier protein]. (3R)-3-Hydroxydodecanoyl-[acyl-carrier protein] + NADP+ <=> 3-Oxododecanoyl-[acp] + NADPH + H+ (R04964, EC 1.1.1.100). Catalysed by 3-oxoacyl-[acyl-carrier protein] reductase: G7071_00170, G7071_13985, G7071_15285, G7071_15895.
* Dodecanoyl-[acyl-carrier protein] + Malonyl-[acyl-carrier protein] <=> 3-Oxotetradecanoyl-[acp]. Dodecanoyl-[acyl-carrier protein] + Malonyl-[acyl-carrier protein] <=> 3-Oxotetradecanoyl-[acp] + CO2 + Acyl-carrier protein (R04726, EC 2.3.1.179). Catalysed by 3-oxoacyl-[acyl-carrier-protein] synthase II: fabF.
* 3-Oxotetradecanoyl-[acp] <=> (3R)-3-Hydroxytetradecanoyl-[acyl-carrier protein]. (3R)-3-Hydroxytetradecanoyl-[acyl-carrier protein] + NADP+ <=> 3-Oxotetradecanoyl-[acp] + NADPH + H+ (R04566, EC 1.1.1.100). Catalysed by 3-oxoacyl-[acyl-carrier protein] reductase: G7071_00170, G7071_13985, G7071_15285, G7071_15895.
* Tetradecanoyl-[acp] + Malonyl-[acyl-carrier protein] <=> 3-Oxohexadecanoyl-[acp]. Tetradecanoyl-[acp] + Malonyl-[acyl-carrier protein] <=> 3-Oxohexadecanoyl-[acp] + CO2 + Acyl-carrier protein (R04968, EC 2.3.1.179). Catalysed by 3-oxoacyl-[acyl-carrier-protein] synthase II: fabF.
* 3-Oxohexadecanoyl-[acp] <=> (3R)-3-Hydroxypalmitoyl-[acyl-carrier protein]. (3R)-3-Hydroxypalmitoyl-[acyl-carrier protein] + NADP+ <=> 3-Oxohexadecanoyl-[acp] + NADPH + H+ (R04543, EC 1.1.1.100). Catalysed by 3-oxoacyl-[acyl-carrier protein] reductase: G7071_00170, G7071_13985, G7071_15285, G7071_15895.
* Obtusifoliol <=> 4alpha-Methyl-5alpha-ergosta-8,14,24(28)-trien-3beta-ol. Obtusifoliol + 3 [Reduced NADPH---hemoprotein reductase] + 3 Oxygen <=> 4alpha-Methyl-5alpha-ergosta-8,14,24(28)-trien-3beta-ol + Formate + 3 [Oxidized NADPH---hemoprotein reductase] + 4 H2O (R05731, EC 1.14.14.154). Catalysed by sterol 14alpha-demethylase: G7071_10675.
* 3-Hydroxypropionyl-CoA <=> Propenoyl-CoA. 3-Hydroxypropionyl-CoA <=> Propenoyl-CoA + H2O (R03045, EC 4.2.1.17). Catalysed by enoyl-CoA hydratase: G7071_09575, G7071_11445; 3-hydroxyacyl-CoA dehydrogenase / enoyl-CoA hydratase / 3-hydroxybutyryl-CoA epimerase: G7071_05830.
* L-Malyl-CoA <=> Acetyl-CoA + Glyoxylate (R00473, EC 4.1.3.24). Catalysed by malyl-CoA/(S)-citramalyl-CoA lyase: G7071_06375.
* Propanoyl-CoA <=> L-erythro-3-Methylmalyl-CoA. Propanoyl-CoA + Glyoxylate <=> L-erythro-3-Methylmalyl-CoA (R00934, EC 4.1.3.24). Catalysed by malyl-CoA/(S)-citramalyl-CoA lyase: G7071_06375.
* L-erythro-3-Methylmalyl-CoA <=> 2-Methylfumaryl-CoA. L-erythro-3-Methylmalyl-CoA <=> 2-Methylfumaryl-CoA + H2O (R05076, EC 4.2.1.148). Catalysed by 2-methylfumaryl-CoA hydratase: G7071_09440.
* (3S)-Citramalyl-CoA <=> Acetyl-CoA + Pyruvate (R00237, EC 4.1.3.25). Catalysed by malyl-CoA/(S)-citramalyl-CoA lyase: G7071_06375.
* Lanosterol <=> 4,4-Dimethyl-5alpha-cholesta-8,14,24-trien-3beta-ol. Lanosterol + 3 [Reduced NADPH---hemoprotein reductase] + 3 Oxygen <=> 4,4-Dimethyl-5alpha-cholesta-8,14,24-trien-3beta-ol + Formate + 3 [Oxidized NADPH---hemoprotein reductase] + 4 H2O (R05640, EC 1.14.14.154). Catalysed by sterol 14alpha-demethylase: G7071_10675.
* Long-chain trans-2-enoyl-[acyl-carrier protein] => Long-chain acyl-[acyl-carrier protein]. Long-chain acyl-[acyl-carrier protein] + NAD+ <=> Long-chain trans-2-enoyl-[acyl-carrier protein] + NADH + H+ (R13261, EC 1.3.1.118). Catalysed by meromycolic acid enoyl-[acyl-carrier protein] reductase: fabI (G7071_15280).
* Very-long-chain trans-2-enoyl-[acyl-carrier protein] => Very-long-chain acyl-[acyl-carrier protein]. Very-long-chain acyl-[acyl-carrier protein] + NAD+ <=> Very-long-chain trans-2-enoyl-[acyl-carrier protein] + NADH + H+ (R13265, EC 1.3.1.118). Catalysed by meromycolic acid enoyl-[acyl-carrier protein] reductase: fabI.
* Ultra-long-chain mono-unsaturated trans-2-enoyl-[acyl-carrier protein] <=> Ultra-long-chain mono-unsaturated acyl-[acyl-carrier protein]. Ultra-long-chain mono-unsaturated acyl-[acyl-carrier protein] + NAD+ <=> Ultra-long-chain mono-unsaturated trans-2-enoyl-[acyl-carrier protein] + NADH + H+ (R13269, EC 1.3.1.118). Catalysed by meromycolic acid enoyl-[acyl-carrier protein] reductase: fabI.
* Ultra-long-chain di-unsaturated trans-2-enoyl-[acyl-carrier protein] <=> Ultra-long-chain di-unsaturated acyl-[acyl-carrier protein]. Ultra-long-chain di-unsaturated acyl-[acyl-carrier protein] + NAD+ <=> Ultra-long-chain di-unsaturated trans-2-enoyl-[acyl-carrier protein] + NADH + H+ (R13273, EC 1.3.1.118). Catalysed by meromycolic acid enoyl-[acyl-carrier protein] reductase: fabI.
* gamma-Oxalocrotonate <=> 2-Hydroxy-2,4-pentadienoate. gamma-Oxalocrotonate <=> 2-Hydroxy-2,4-pentadienoate + CO2 (R02602, EC 4.1.1.77). Catalysed by 2-oxo-3-hexenedioate decarboxylase: G7071_16490.
* 2-Oxo-5-methyl-cis-muconate <=> 2-Hydroxy-cis-hex-2,4-dienoate. 2-Oxo-5-methyl-cis-muconate <=> 2-Hydroxy-cis-hex-2,4-dienoate + CO2 (R05374, EC 4.1.1.77). Catalysed by 2-oxo-3-hexenedioate decarboxylase: G7071_16490.
* OPC8-CoA <=> trans-2-Enoyl-OPC8-CoA. OPC8-CoA + FAD <=> trans-2-Enoyl-OPC8-CoA + FADH2 (R07888, EC 1.3.3.6). Catalysed by acyl-CoA oxidase: G7071_03010.
* 3-Oxo-OPC8-CoA <=> OPC6-CoA. OPC6-CoA + Acetyl-CoA <=> CoA + 3-Oxo-OPC8-CoA (R07891, EC 2.3.1.16). Catalysed by acetyl-CoA acyltransferase: G7071_13960.
* OPC6-CoA <=> trans-2-Enoyl-OPC6-CoA. OPC6-CoA + FAD <=> trans-2-Enoyl-OPC6-CoA + FADH2 (R07892, EC 1.3.3.6). Catalysed by acyl-CoA oxidase: G7071_03010.
* 3-Oxo-OPC6-CoA <=> OPC4-CoA. OPC4-CoA + Acetyl-CoA <=> CoA + 3-Oxo-OPC6-CoA (R07895, EC 2.3.1.16). Catalysed by acetyl-CoA acyltransferase: G7071_13960.
* OPC4-CoA <=> trans-2-Enoyl-OPC4-CoA. OPC4-CoA + FAD <=> trans-2-Enoyl-OPC4-CoA + FADH2 (R07896, EC 1.3.3.6). Catalysed by acyl-CoA oxidase: G7071_03010.
* 3-Oxo-OPC4-CoA <=> (+)-7-Isojasmonic acid CoA. (+)-7-Isojasmonic acid CoA + Acetyl-CoA <=> CoA + 3-Oxo-OPC4-CoA (R07899, EC 2.3.1.16). Catalysed by acetyl-CoA acyltransferase: G7071_13960.
* (2S)-Ethylmalonyl-CoA <=> (2R)-Ethylmalonyl-CoA (R09979, EC 5.1.99.1). Catalysed by methylmalonyl-CoA/ethylmalonyl-CoA epimerase: mce.
* 2-Oxoglutarate <=> L-Glutamate. L-Glutamate + NADP+ + H2O <=> 2-Oxoglutarate + Ammonia + NADPH + H+ (R00248, EC 1.4.1.13). Catalysed by glutamate synthase (NADPH) large chain: gltB (G7071_13425); glutamate synthase (NADPH) small chain: G7071_13430.
* D-Erythrose 4-phosphate + Glycerone phosphate <=> Sedoheptulose 1,7-bisphosphate. Sedoheptulose 1,7-bisphosphate <=> Glycerone phosphate + D-Erythrose 4-phosphate (R01829, EC 4.1.2.13). Catalysed by fructose-bisphosphate aldolase, class II: fbaA.
* 5'-Methylthioadenosine <=> 5-Methylthio-D-ribose. 5'-Methylthioadenosine + H2O <=> Adenine + 5-Methylthio-D-ribose (R01401, EC 3.2.2.9). Catalysed by adenosylhomocysteine nucleosidase: G7071_15155.
* 5'-Methylthioadenosine <=> S-Methyl-5-thio-D-ribose 1-phosphate. 5'-Methylthioadenosine + Orthophosphate <=> Adenine + S-Methyl-5-thio-D-ribose 1-phosphate (R01402, EC 2.4.2.28). Catalysed by purine-nucleoside/S-methyl-5'-thioadenosine phosphorylase / adenosine deaminase: G7071_16690.
* Cobalt-sirohydrochlorin <=> Cobalt-factor III. Cobalt-sirohydrochlorin + S-Adenosyl-L-methionine <=> Cobalt-factor III + S-Adenosyl-L-homocysteine (R05808, EC 2.1.1.151). Catalysed by precorrin-2 C20-methyltransferase / precorrin-3B C17-methyltransferase: G7071_10075.
* Cobalt-precorrin 4 <=> Cobalt-precorrin 5A. Cobalt-precorrin 4 + S-Adenosyl-L-methionine <=> Cobalt-precorrin 5A + S-Adenosyl-L-homocysteine (R05810, EC 2.1.1.271). Catalysed by precorrin-4/cobalt-precorrin-4 C11-methyltransferase: cobM.
* Cobalt-precorrin 6 <=> Cobalt-dihydro-precorrin 6. Cobalt-precorrin 6 + NADH + H+ <=> Cobalt-dihydro-precorrin 6 + NAD+ (R05812, EC 1.3.1.106). Catalysed by precorrin-6A/cobalt-precorrin-6A reductase: G7071_10145.
* Cobalt-dihydro-precorrin 6 <=> Cobalt-precorrin 7. Cobalt-dihydro-precorrin 6 + S-Adenosyl-L-methionine <=> Cobalt-precorrin 7 + S-Adenosyl-L-homocysteine + CO2 (R07774, EC 2.1.1.196). Catalysed by precorrin-6B C5,15-methyltransferase / cobalt-precorrin-6B C5,C15-methyltransferase: cbiE.
* Cobalt-precorrin 7 <=> Cobalt-precorrin 8. Cobalt-precorrin 7 + S-Adenosyl-L-methionine <=> Cobalt-precorrin 8 + S-Adenosyl-L-homocysteine (R07775, EC 2.1.1.289). Catalysed by precorrin-6B C5,15-methyltransferase / cobalt-precorrin-6B C5,C15-methyltransferase: cbiE.
* Cobalt-precorrin 8 <=> Cobyrinate (R05814, EC 5.4.99.60). Catalysed by precorrin-8X/cobalt-precorrin-8 methylmutase: G7071_10070.
* Cobyrinate <=> Cob(II)yrinate a,c diamide. Cobyrinate + 2 L-Glutamine + 2 ATP + 2 H2O <=> Cob(II)yrinate a,c diamide + 2 L-Glutamate + 2 ADP + 2 Orthophosphate (R05815, EC 6.3.5.11). Catalysed by cobyrinic acid a,c-diamide synthase: G7071_10105.
* Dolichyl phosphate D-mannose + [Protein]-L-serine <=> (Man)1 (Ser/Thr)1. Dolichyl phosphate D-mannose + [Protein]-L-serine <=> Dolichyl phosphate + G13027 (R07620, EC 2.4.1.109). Catalysed by dolichyl-phosphate-mannose-protein mannosyltransferase: G7071_01990.
* 5-Aminopentanoate <=> 5-Oxopentanoate. 5-Aminopentanoate + 2-Oxoglutarate <=> 5-Oxopentanoate + L-Glutamate (R02274, EC 2.6.1.48). Catalysed by 4-aminobutyrate aminotransferase / (S)-3-amino-2-methylpropionate transaminase / 5-aminovalerate transaminase: gabT.
* 5-Oxopentanoate <=> Glutarate. 5-Oxopentanoate + NAD+ + H2O <=> Glutarate + NADH + H+ (R02401, EC 1.2.1.20). Catalysed by succinate-semialdehyde dehydrogenase / glutarate-semialdehyde dehydrogenase: G7071_07655, G7071_08450, G7071_10530.
* Glutaryl-CoA <=> Crotonoyl-CoA. Glutaryl-CoA + Electron-transferring flavoprotein <=> Crotonoyl-CoA + Reduced electron-transferring flavoprotein + CO2 (R02488, EC 1.3.8.6). Catalysed by glutaryl-CoA dehydrogenase: G7071_04145, G7071_05810.
* D-Glycerate <=> 2-Phospho-D-glycerate. D-Glycerate + ATP <=> 2-Phospho-D-glycerate + ADP (R08572, EC 2.7.1.165). Catalysed by glycerate 2-kinase: G7071_17215.
* N6-(L-1,3-Dicarboxypropyl)-L-lysine <=> L-Lysine. N6-(L-1,3-Dicarboxypropyl)-L-lysine + NAD+ + H2O <=> L-Lysine + 2-Oxoglutarate + NADH + H+ (R00715, EC 1.5.1.7). Catalysed by saccharopine dehydrogenase (NAD+, L-lysine forming): G7071_01015.
* Glycine <=> Ammonia. Glycine + Tetrahydrofolate + NAD+ <=> 5,10-Methylenetetrahydrofolate + Ammonia + CO2 + NADH + H+ (R01221, EC 1.4.1.27). Catalysed by dihydrolipoyl dehydrogenase: lpdA; glycine cleavage system H protein: gcvH (G7071_14580).
* Malonyl-[acp] methyl ester <=> 3-Ketoglutaryl-[acp] methyl ester. Malonyl-[acp] methyl ester + Malonyl-[acyl-carrier protein] <=> 3-Ketoglutaryl-[acp] methyl ester + CO2 + Acyl-carrier protein (R10115, EC 2.3.1.179). Catalysed by 3-oxoacyl-[acyl-carrier-protein] synthase II: fabF.
* 3-Ketoglutaryl-[acp] methyl ester <=> 3-Hydroxyglutaryl-[acp] methyl ester. 3-Ketoglutaryl-[acp] methyl ester + NADPH + H+ <=> 3-Hydroxyglutaryl-[acp] methyl ester + NADP+ (R10116, EC 1.1.1.100). Catalysed by 3-oxoacyl-[acyl-carrier protein] reductase: G7071_00170, G7071_13985, G7071_15285, G7071_15895.

The pathway described above: Metabolic pathways - Nocardioides piscis
KEGG pathway npi01100
